Pathway: Protein export - Synechococcus sp. LA31
KEGG pathway synl03060
Organism: Synechococcus sp. LA31 (Prokaryotes > Bacteria > Cyanobacteriota > Synechococcus)
Projected from a reference pathway through KEGG orthologs, so not all of it need apply to this organism.
Only part of this genome's gene assignments is listed here.
Class: Genetic Information Processing > Folding, sorting and degradation

[Genes]
* secA (KJJ24_11280): (GenBank) preprotein translocase subunit SecA [K03070; EC 7.4.2.8]
* secE (KJJ24_12835): preprotein translocase subunit SecE [K03073]
* secF (KJJ24_03660): preprotein translocase subunit SecF [K03074]
* secG (KJJ24_14475): preprotein translocase subunit SecG [K03075]
* secY (KJJ24_09290): preprotein translocase subunit SecY [K03076]
* lepB (KJJ24_02940): (GenBank) signal peptidase I [K03100; EC 3.4.21.89]
* lepB (KJJ24_03365): (GenBank) signal peptidase I [K03100; EC 3.4.21.89]
* KJJ24_03760: signal peptidase II [K03101; EC 3.4.23.36]
* ffh (KJJ24_00185): (GenBank) signal recognition particle protein [K03106; EC 3.6.5.4]
* ftsY (KJJ24_11675): fused signal recognition particle receptor [K03110]
* tatC (KJJ24_07580): sec-independent protein translocase protein TatC [K03118]
* yidC (KJJ24_07865): YidC/Oxa1 family membrane protein insertase [K03217]
